871324.0 (lanl/friendlyNets): Exchange and demand reactions
Organism: Bacteroides stercorirosoris
69 reactions.

Boundary reactions, extracellular space, both ways: H+; Adenosine; Fumarate; Succinate; Pb; Deoxyuridine; PPi; Cd2+; Cbl; Inosine; Cytidine; Cu2+; Thymidine; chromate; NH3; L-Arginine; Ornithine; K+; Phosphate; Deoxyadenosine; Zn2+; Uridine; Deoxycytidine; Spermidine; Carnitine; Xylose; Deoxyguanosine; Putrescine; Glucuronate; Deoxyinosine; D-Galacturonate; Fe2+; Na+; BET; Mn2+; Guanosine; Cl-; Hg2+; D-Malate; L-Fucose; Vitamin B12; Choline; L-Rhamnose; L-Lysine; Adenine; Calomide; Oxalate; Formate; H2O; Mg; fe3; O2; Methanol; CO2.

Boundary reactions, cytosol, leaves the system: S-Adenosyl-4-methylthio-2-oxobutanoate; Biomass; glycogen(n-1).

Boundary reactions, extracellular space, enters the system: Thiamin; Ciliatine; GSH; Co2+; Ca2+; Ala-Leu; Heme; Dephospho-CoA; L-Isoleucine; BIOT; 1,2-Diacyl-sn-glycerol dioctadecanoyl; N-Acetylmuramate.